Path2Models BMID000000141006: Polycyclic aromatic hydrocarbon degradation
Organism: Escherichia coli O157:H7 str. EDL933
3 reactions and 2 genes.
The model assigns no subsystems; reactions are grouped by the KEGG pathway of their KEGG reaction, so a group may be only a fragment of its pathway. Arrows are two-way because the pipeline did not curate directions.

1. salicylate,NADH:oxygen oxidoreductase (1-hydroxylating, decarboxylating), EC 1.14.13.1
   2 H(+) + NADH(2-) + salicylate + dioxygen <=> CO(2) + catechol + H2O + NAD(+)  (intracellular)
   Genes: Z3390

2. 1-hydroxy-2-naphthoate,NADH:oxygen oxidoreductase (2-hydroxylating, decarboxylating), EC 1.14.13.1, 1.14.13.135
   2 H(+) + NADH(2-) + 1-hydroxy-2-naphthoate + dioxygen <=> CO(2) + H2O + NAD(+) + naphthalene-1,2-diol  (intracellular)
   Genes: Z3390

3. R07687, EC 1.14.-.-
   2 H(+) + dioxygen + acene + 2 e(-) <=> Anthracene-9,10-dihydrodiol  (intracellular)
   Genes: Z2845